One subsystem of v1 (niazchebuet/mazie_CH), a genome-scale metabolic model of Zea mays: 60 reactions and 69 genes (part 1 of 2).
The model file names no subsystems; reactions are grouped by the subsystem or pathway that their identifiers have in BiGG, VMH, KEGG or MetaCyc, so a group may be only a fragment of its pathway.

1. Malonyl-CoA 4-Coumaroyl-CoA malonyltransferase(cyclizing)
   3 Malonyl-CoA + P-Coumaroyl-CoA => 3 CO2 + 4 CoA + Apigenin  ( Bundle sheath plastid)
   Genes: GRMZM2G018724

2. flavanone lyase (decyclizing)
   Apigenin => Naringenin  ( Bundle sheath plastid)
   Genes: LOC100276821 [GRMZM2G155329] or LOC100284018 [GRMZM2G175076] or LOC100283211 [GRMZM2G060011] or LOC100284018 [GRMZM2G175076] or LOC100275381 [GRMZM2G119186] or LOC100284018 [GRMZM2G175076] or LOC100285485 [GRMZM2G311919] or LOC100284018 [GRMZM2G175076] or LOC100276821 [chi1] or LOC100283211 [GRMZM2G060011] or LOC100275381 [GRMZM2G119186] or LOC100283211 [GRMZM2G060011] or LOC100285485 [GRMZM2G311919] or LOC100283211 [GRMZM2G060011] or LOC100276821 [chi1] or LOC100275381 [GRMZM2G119186] or LOC100285485 [GRMZM2G311919] or LOC100275381 [GRMZM2G119186] or LOC100276821 [chi1] or LOC100285485 [GRMZM2G311919] or LOC100276821 [chi1]

3. flavanone,2-oxoglutarate oxygen oxidoreductase (3-hydroxylating)
   Oxygen + 2-Ketoglutarate + Naringenin => CO2 + Suc + Dihydrokaempferol  ( Bundle sheath plastid)
   Genes: LOC542712 [GRMZM2G062396] or a2 or LOC100283148 [GRMZM2G002704] or a2 or LOC100280091 [GRMZM2G025870] or a2 or LOC100280519 [GRMZM2G175343] or a2 or LOC542712 [fht1] or a2 or LOC100284800 [GRMZM2G099467] or a2 or LOC100285776 [GRMZM2G162158] or LOC100283148 [GRMZM2G002704] or LOC100280091 [GRMZM2G025870] or LOC100283148 [GRMZM2G002704] or LOC100280519 [GRMZM2G175343] or LOC100283148 [GRMZM2G002704] or LOC542712 [fht1] or LOC100283148 [GRMZM2G002704] or LOC100284800 [GRMZM2G099467] or LOC100283148 [GRMZM2G002704] or LOC100285776 [GRMZM2G162158] or LOC100280091 [GRMZM2G025870] or LOC100280519 [GRMZM2G175343] or LOC100280091 [GRMZM2G025870] or LOC542712 [fht1] or LOC100280091 [GRMZM2G025870] or LOC100284800 [GRMZM2G099467] or LOC100280091 [GRMZM2G025870] or LOC100285776 [GRMZM2G162158] or LOC100280519 [GRMZM2G175343] or LOC542712 [fht1] or LOC100280519 [GRMZM2G175343] or LOC100284800 [GRMZM2G099467] or LOC100280519 [GRMZM2G175343] or LOC100285776 [GRMZM2G162158] or LOC542712 [fht1] or LOC100284800 [GRMZM2G099467] or LOC542712 [fht1] or LOC100285776 [GRMZM2G162158] or LOC100284800 [GRMZM2G099467] or LOC100285776 [GRMZM2G162158]

4. Malonyl-CoA 4-Coumaroyl-CoA malonyltransferase(cyclizing)
   3 Malonyl-CoA + P-Coumaroyl-CoA => 3 CO2 + 4 CoA + Apigenin  ( Mesophyll plastid)
   Genes: GRMZM2G018724

5. flavanone lyase (decyclizing)
   Apigenin => Naringenin  ( Mesophyll plastid)
   Genes: LOC100276821 [GRMZM2G155329] or LOC100284018 [GRMZM2G175076] or LOC100283211 [GRMZM2G060011] or LOC100284018 [GRMZM2G175076] or LOC100275381 [GRMZM2G119186] or LOC100284018 [GRMZM2G175076] or LOC100285485 [GRMZM2G311919] or LOC100284018 [GRMZM2G175076] or LOC100276821 [chi1] or LOC100283211 [GRMZM2G060011] or LOC100275381 [GRMZM2G119186] or LOC100283211 [GRMZM2G060011] or LOC100285485 [GRMZM2G311919] or LOC100283211 [GRMZM2G060011] or LOC100276821 [chi1] or LOC100275381 [GRMZM2G119186] or LOC100285485 [GRMZM2G311919] or LOC100275381 [GRMZM2G119186] or LOC100276821 [chi1] or LOC100285485 [GRMZM2G311919] or LOC100276821 [chi1]

6. flavanone,2-oxoglutarate oxygen oxidoreductase (3-hydroxylating)
   Oxygen + 2-Ketoglutarate + Naringenin => CO2 + Suc + Dihydrokaempferol  ( Mesophyll plastid)
   Genes: LOC542712 [GRMZM2G062396] or a2 or LOC100283148 [GRMZM2G002704] or a2 or LOC100280091 [GRMZM2G025870] or a2 or LOC100280519 [GRMZM2G175343] or a2 or LOC542712 [fht1] or a2 or LOC100284800 [GRMZM2G099467] or a2 or LOC100285776 [GRMZM2G162158] or LOC100283148 [GRMZM2G002704] or LOC100280091 [GRMZM2G025870] or LOC100283148 [GRMZM2G002704] or LOC100280519 [GRMZM2G175343] or LOC100283148 [GRMZM2G002704] or LOC542712 [fht1] or LOC100283148 [GRMZM2G002704] or LOC100284800 [GRMZM2G099467] or LOC100283148 [GRMZM2G002704] or LOC100285776 [GRMZM2G162158] or LOC100280091 [GRMZM2G025870] or LOC100280519 [GRMZM2G175343] or LOC100280091 [GRMZM2G025870] or LOC542712 [fht1] or LOC100280091 [GRMZM2G025870] or LOC100284800 [GRMZM2G099467] or LOC100280091 [GRMZM2G025870] or LOC100285776 [GRMZM2G162158] or LOC100280519 [GRMZM2G175343] or LOC542712 [fht1] or LOC100280519 [GRMZM2G175343] or LOC100284800 [GRMZM2G099467] or LOC100280519 [GRMZM2G175343] or LOC100285776 [GRMZM2G162158] or LOC542712 [fht1] or LOC100284800 [GRMZM2G099467] or LOC542712 [fht1] or LOC100285776 [GRMZM2G162158] or LOC100284800 [GRMZM2G099467] or LOC100285776 [GRMZM2G162158]

7. dihydroflavonol,2-oxoglutarate oxygen oxidoreductase
   2-Ketoglutarate + Oxygen + Taxifolin => H2O + Suc + CO2 + Quercetin  ( Mesophyll cytosol)
   Genes: LOC103627785 [GRMZM2G069298] or LOC100283644 [GRMZM5G807276] or LOC100384325 [GRMZM2G175797] or LOC100283644 [GRMZM5G807276] or LOC100192575 [GRMZM2G147882] or LOC100283644 [GRMZM5G807276] or GRMZM2G057891 or LOC100283644 [GRMZM5G807276] or a2 or LOC100283644 [GRMZM5G807276] or FLS2 or LOC100283644 [GRMZM5G807276] or FLS1 or LOC100283644 [GRMZM5G807276] or GRMZM2G087383 or LOC100384325 [GRMZM2G175797] or LOC100192575 [GRMZM2G147882] or LOC100384325 [GRMZM2G175797] or GRMZM2G057891 or LOC100384325 [GRMZM2G175797] or a2 or LOC100384325 [GRMZM2G175797] or FLS2 or LOC100384325 [GRMZM2G175797] or FLS1 or LOC100384325 [GRMZM2G175797] or GRMZM2G087383 or LOC100192575 [GRMZM2G147882] or GRMZM2G057891 or LOC100192575 [GRMZM2G147882] or a2 or LOC100192575 [GRMZM2G147882] or FLS2 or LOC100192575 [GRMZM2G147882] or FLS1 or LOC100192575 [GRMZM2G147882] or GRMZM2G087383 or GRMZM2G057891 or a2 or GRMZM2G057891 or FLS2 or GRMZM2G057891 or FLS1 or GRMZM2G057891 or GRMZM2G087383 or a2 or FLS2 or a2 or FLS1 or a2 or GRMZM2G087383 or FLS2 or FLS1 or FLS2 or GRMZM2G087383 or FLS1 or GRMZM2G087383

8. flavonoid,NADPH oxygen oxidoreductase (3'-hydroxylating)|flavanone,NADPH oxygen oxidoreductase
   Oxygen + H+ + NADPH + Naringenin => H2O + NADP + Eriodictyol  ( Bundle sheath cytosol)
   Genes: LOC100279887 [GRMZM2G160763] or LOC100273519 [GRMZM2G154752] or LOC100279887 [GRMZM2G160763] or GRMZM2G425127 or LOC100279887 [GRMZM2G160763] or LOC100382116 [GRMZM5G851862] or LOC100279887 [GRMZM2G160763] or pr1 or LOC100279887 [GRMZM2G160763] or LOC103629918 [GRMZM2G313750] or LOC100279887 [GRMZM2G160763] or GRMZM2G049424 or LOC100279887 [GRMZM2G160763] or LOC100274430 [GRMZM2G104783] or LOC100279887 [GRMZM2G160763] or LOC103647610 [GRMZM2G034471] or LOC100279887 [GRMZM2G160763] or LOC100279840 [GRMZM2G093286] or LOC100279887 [GRMZM2G160763] or LOC103633567 [GRMZM2G321033] or LOC100279887 [GRMZM2G160763] or AC186603.6_FGP003 or LOC100279887 [GRMZM2G160763] or LOC100286852 [GRMZM2G092823] or LOC100279887 [GRMZM2G160763] or GRMZM2G055431 or LOC100273519 [GRMZM2G154752] or GRMZM2G425127 or LOC100273519 [GRMZM2G154752] or LOC100382116 [GRMZM5G851862] or LOC100273519 [GRMZM2G154752] or pr1 or LOC100273519 [GRMZM2G154752] or LOC103629918 [GRMZM2G313750] or LOC100273519 [GRMZM2G154752] or GRMZM2G049424 or LOC100273519 [GRMZM2G154752] or LOC100274430 [GRMZM2G104783] or LOC100273519 [GRMZM2G154752] or LOC103647610 [GRMZM2G034471] or LOC100273519 [GRMZM2G154752] or LOC100279840 [GRMZM2G093286] or LOC100273519 [GRMZM2G154752] or LOC103633567 [GRMZM2G321033] or LOC100273519 [GRMZM2G154752] or AC186603.6_FGP003 or LOC100273519 [GRMZM2G154752] or LOC100286852 [GRMZM2G092823] or LOC100273519 [GRMZM2G154752] or GRMZM2G055431 or GRMZM2G425127 or LOC100382116 [GRMZM5G851862] or GRMZM2G425127 or pr1 or GRMZM2G425127 or LOC103629918 [GRMZM2G313750] or GRMZM2G425127 or GRMZM2G049424 or GRMZM2G425127 or LOC100274430 [GRMZM2G104783] or GRMZM2G425127 or LOC103647610 [GRMZM2G034471] or GRMZM2G425127 or LOC100279840 [GRMZM2G093286] or GRMZM2G425127 or LOC103633567 [GRMZM2G321033] or GRMZM2G425127 or AC186603.6_FGP003 or GRMZM2G425127 or LOC100286852 [GRMZM2G092823] or GRMZM2G425127 or GRMZM2G055431 or LOC100382116 [GRMZM5G851862] or pr1 or LOC100382116 [GRMZM5G851862] or LOC103629918 [GRMZM2G313750] or LOC100382116 [GRMZM5G851862] or GRMZM2G049424 or LOC100382116 [GRMZM5G851862] or LOC100274430 [GRMZM2G104783] or LOC100382116 [GRMZM5G851862] or LOC103647610 [GRMZM2G034471] or LOC100382116 [GRMZM5G851862] or LOC100279840 [GRMZM2G093286] or LOC100382116 [GRMZM5G851862] or LOC103633567 [GRMZM2G321033] or LOC100382116 [GRMZM5G851862] or AC186603.6_FGP003 or LOC100382116 [GRMZM5G851862] or LOC100286852 [GRMZM2G092823] or LOC100382116 [GRMZM5G851862] or GRMZM2G055431 or pr1 or LOC103629918 [GRMZM2G313750] or pr1 or GRMZM2G049424 or pr1 or LOC100274430 [GRMZM2G104783] or pr1 or LOC103647610 [GRMZM2G034471] or pr1 or LOC100279840 [GRMZM2G093286] or pr1 or LOC103633567 [GRMZM2G321033] or pr1 or AC186603.6_FGP003 or pr1 or LOC100286852 [GRMZM2G092823] or pr1 or GRMZM2G055431 or LOC103629918 [GRMZM2G313750] or GRMZM2G049424 or LOC103629918 [GRMZM2G313750] or LOC100274430 [GRMZM2G104783] or LOC103629918 [GRMZM2G313750] or LOC103647610 [GRMZM2G034471] or LOC103629918 [GRMZM2G313750] or LOC100279840 [GRMZM2G093286] or LOC103629918 [GRMZM2G313750] or LOC103633567 [GRMZM2G321033] or LOC103629918 [GRMZM2G313750] or AC186603.6_FGP003 or LOC103629918 [GRMZM2G313750] or LOC100286852 [GRMZM2G092823] or LOC103629918 [GRMZM2G313750] or GRMZM2G055431 or GRMZM2G049424 or LOC100274430 [GRMZM2G104783] or GRMZM2G049424 or LOC103647610 [GRMZM2G034471] or GRMZM2G049424 or LOC100279840 [GRMZM2G093286] or GRMZM2G049424 or LOC103633567 [GRMZM2G321033] or GRMZM2G049424 or AC186603.6_FGP003 or GRMZM2G049424 or LOC100286852 [GRMZM2G092823] or GRMZM2G049424 or GRMZM2G055431 or LOC100274430 [GRMZM2G104783] or LOC103647610 [GRMZM2G034471] or LOC100274430 [GRMZM2G104783] or LOC100279840 [GRMZM2G093286] or LOC100274430 [GRMZM2G104783] or LOC103633567 [GRMZM2G321033] or LOC100274430 [GRMZM2G104783] or AC186603.6_FGP003 or LOC100274430 [GRMZM2G104783] or LOC100286852 [GRMZM2G092823] or LOC100274430 [GRMZM2G104783] or GRMZM2G055431 or LOC103647610 [GRMZM2G034471] or LOC100279840 [GRMZM2G093286] or LOC103647610 [GRMZM2G034471] or LOC103633567 [GRMZM2G321033] or LOC103647610 [GRMZM2G034471] or AC186603.6_FGP003 or LOC103647610 [GRMZM2G034471] or LOC100286852 [GRMZM2G092823] or LOC103647610 [GRMZM2G034471] or GRMZM2G055431 or LOC100279840 [GRMZM2G093286] or LOC103633567 [GRMZM2G321033] or LOC100279840 [GRMZM2G093286] or AC186603.6_FGP003 or LOC100279840 [GRMZM2G093286] or LOC100286852 [GRMZM2G092823] or LOC100279840 [GRMZM2G093286] or GRMZM2G055431 or LOC103633567 [GRMZM2G321033] or AC186603.6_FGP003 or LOC103633567 [GRMZM2G321033] or LOC100286852 [GRMZM2G092823] or LOC103633567 [GRMZM2G321033] or GRMZM2G055431 or AC186603.6_FGP003 or LOC100286852 [GRMZM2G092823] or AC186603.6_FGP003 or GRMZM2G055431 or LOC100286852 [GRMZM2G092823] or GRMZM2G055431

9. flavanone,2-oxoglutarate oxygen oxidoreductase (dehydrating)
   2-Ketoglutarate + Oxygen + Eriodictyol => H2O + Suc + CO2 + 5734-Tetrahydroxyflavone  ( Bundle sheath cytosol)

10. flavanone,2-oxoglutarate oxygen oxidoreductase (3-hydroxylating)
   2-Ketoglutarate + Oxygen + Eriodictyol => Suc + CO2 + Taxifolin  ( Bundle sheath cytosol)
   Genes: LOC542712 [GRMZM2G062396] or LOC103642860 [GRMZM2G322586] or GRMZM2G159822 or LOC103642860 [GRMZM2G322586] or LOC100281145 [GRMZM2G000423] or LOC103642860 [GRMZM2G322586] or AC197699.3_FGP003 or LOC103642860 [GRMZM2G322586] or LOC103639274 [GRMZM2G117246] or LOC103642860 [GRMZM2G322586] or GRMZM2G057891 or LOC103642860 [GRMZM2G322586] or LOC103636527 [GRMZM2G058024] or LOC103642860 [GRMZM2G322586] or GRMZM2G426175 or LOC103642860 [GRMZM2G322586] or LOC100283169 [GRMZM2G060940] or LOC103642860 [GRMZM2G322586] or LOC103655881 [GRMZM2G326114] or LOC103642860 [GRMZM2G322586] or LOC100502161 [GRMZM2G122280] or LOC103642860 [GRMZM2G322586] or LOC100383581 [GRMZM2G025536] or LOC103642860 [GRMZM2G322586] or LOC100501142 [GRMZM2G050234] or LOC103642860 [GRMZM2G322586] or GRMZM2G475380 or LOC103642860 [GRMZM2G322586] or AC212219.3_FGP005 or LOC103642860 [GRMZM2G322586] or AC234528.1_FGP006 or LOC103642860 [GRMZM2G322586] or LOC103643735 [GRMZM2G341460] or GRMZM2G159822 or LOC100281145 [GRMZM2G000423] or GRMZM2G159822 or AC197699.3_FGP003 or GRMZM2G159822 or LOC103639274 [GRMZM2G117246] or GRMZM2G159822 or GRMZM2G057891 or GRMZM2G159822 or LOC103636527 [GRMZM2G058024] or GRMZM2G159822 or GRMZM2G426175 or GRMZM2G159822 or LOC100283169 [GRMZM2G060940] or GRMZM2G159822 or LOC103655881 [GRMZM2G326114] or GRMZM2G159822 or LOC100502161 [GRMZM2G122280] or GRMZM2G159822 or LOC100383581 [GRMZM2G025536] or GRMZM2G159822 or LOC100501142 [GRMZM2G050234] or GRMZM2G159822 or GRMZM2G475380 or GRMZM2G159822 or AC212219.3_FGP005 or GRMZM2G159822 or AC234528.1_FGP006 or GRMZM2G159822 or LOC103643735 [GRMZM2G341460] or LOC100281145 [GRMZM2G000423] or AC197699.3_FGP003 or LOC100281145 [GRMZM2G000423] or LOC103639274 [GRMZM2G117246] or LOC100281145 [GRMZM2G000423] or GRMZM2G057891 or LOC100281145 [GRMZM2G000423] or LOC103636527 [GRMZM2G058024] or LOC100281145 [GRMZM2G000423] or GRMZM2G426175 or LOC100281145 [GRMZM2G000423] or LOC100283169 [GRMZM2G060940] or LOC100281145 [GRMZM2G000423] or LOC103655881 [GRMZM2G326114] or LOC100281145 [GRMZM2G000423] or LOC100502161 [GRMZM2G122280] or LOC100281145 [GRMZM2G000423] or LOC100383581 [GRMZM2G025536] or LOC100281145 [GRMZM2G000423] or LOC100501142 [GRMZM2G050234] or LOC100281145 [GRMZM2G000423] or GRMZM2G475380 or LOC100281145 [GRMZM2G000423] or AC212219.3_FGP005 or LOC100281145 [GRMZM2G000423] or AC234528.1_FGP006 or LOC100281145 [GRMZM2G000423] or LOC103643735 [GRMZM2G341460] or AC197699.3_FGP003 or LOC103639274 [GRMZM2G117246] or AC197699.3_FGP003 or GRMZM2G057891 or AC197699.3_FGP003 or LOC103636527 [GRMZM2G058024] or AC197699.3_FGP003 or GRMZM2G426175 or AC197699.3_FGP003 or LOC100283169 [GRMZM2G060940] or AC197699.3_FGP003 or LOC103655881 [GRMZM2G326114] or AC197699.3_FGP003 or LOC100502161 [GRMZM2G122280] or AC197699.3_FGP003 or LOC100383581 [GRMZM2G025536] or AC197699.3_FGP003 or LOC100501142 [GRMZM2G050234] or AC197699.3_FGP003 or GRMZM2G475380 or AC197699.3_FGP003 or AC212219.3_FGP005 or AC197699.3_FGP003 or AC234528.1_FGP006 or AC197699.3_FGP003 or LOC103643735 [GRMZM2G341460] or LOC103639274 [GRMZM2G117246] or GRMZM2G057891 or LOC103639274 [GRMZM2G117246] or LOC103636527 [GRMZM2G058024] or LOC103639274 [GRMZM2G117246] or GRMZM2G426175 or LOC103639274 [GRMZM2G117246] or LOC100283169 [GRMZM2G060940] or LOC103639274 [GRMZM2G117246] or LOC103655881 [GRMZM2G326114] or LOC103639274 [GRMZM2G117246] or LOC100502161 [GRMZM2G122280] or LOC103639274 [GRMZM2G117246] or LOC100383581 [GRMZM2G025536] or LOC103639274 [GRMZM2G117246] or LOC100501142 [GRMZM2G050234] or LOC103639274 [GRMZM2G117246] or GRMZM2G475380 or LOC103639274 [GRMZM2G117246] or AC212219.3_FGP005 or LOC103639274 [GRMZM2G117246] or AC234528.1_FGP006 or LOC103639274 [GRMZM2G117246] or LOC103643735 [GRMZM2G341460] or GRMZM2G057891 or LOC103636527 [GRMZM2G058024] or GRMZM2G057891 or GRMZM2G426175 or GRMZM2G057891 or LOC100283169 [GRMZM2G060940] or GRMZM2G057891 or LOC103655881 [GRMZM2G326114] or GRMZM2G057891 or LOC100502161 [GRMZM2G122280] or GRMZM2G057891 or LOC100383581 [GRMZM2G025536] or GRMZM2G057891 or LOC100501142 [GRMZM2G050234] or GRMZM2G057891 or GRMZM2G475380 or GRMZM2G057891 or AC212219.3_FGP005 or GRMZM2G057891 or AC234528.1_FGP006 or GRMZM2G057891 or LOC103643735 [GRMZM2G341460] or LOC103636527 [GRMZM2G058024] or GRMZM2G426175 or LOC103636527 [GRMZM2G058024] or LOC100283169 [GRMZM2G060940] or LOC103636527 [GRMZM2G058024] or LOC103655881 [GRMZM2G326114] or LOC103636527 [GRMZM2G058024] or LOC100502161 [GRMZM2G122280] or LOC103636527 [GRMZM2G058024] or LOC100383581 [GRMZM2G025536] or LOC103636527 [GRMZM2G058024] or LOC100501142 [GRMZM2G050234] or LOC103636527 [GRMZM2G058024] or GRMZM2G475380 or LOC103636527 [GRMZM2G058024] or AC212219.3_FGP005 or LOC103636527 [GRMZM2G058024] or AC234528.1_FGP006 or LOC103636527 [GRMZM2G058024] or LOC103643735 [GRMZM2G341460] or GRMZM2G426175 or LOC100283169 [GRMZM2G060940] or GRMZM2G426175 or LOC103655881 [GRMZM2G326114] or GRMZM2G426175 or LOC100502161 [GRMZM2G122280] or GRMZM2G426175 or LOC100383581 [GRMZM2G025536] or GRMZM2G426175 or LOC100501142 [GRMZM2G050234] or GRMZM2G426175 or GRMZM2G475380 or GRMZM2G426175 or AC212219.3_FGP005 or GRMZM2G426175 or AC234528.1_FGP006 or GRMZM2G426175 or LOC103643735 [GRMZM2G341460] or LOC100283169 [GRMZM2G060940] or LOC103655881 [GRMZM2G326114] or LOC100283169 [GRMZM2G060940] or LOC100502161 [GRMZM2G122280] or LOC100283169 [GRMZM2G060940] or LOC100383581 [GRMZM2G025536] or LOC100283169 [GRMZM2G060940] or LOC100501142 [GRMZM2G050234] or LOC100283169 [GRMZM2G060940] or GRMZM2G475380 or LOC100283169 [GRMZM2G060940] or AC212219.3_FGP005 or LOC100283169 [GRMZM2G060940] or AC234528.1_FGP006 or LOC100283169 [GRMZM2G060940] or LOC103643735 [GRMZM2G341460] or LOC103655881 [GRMZM2G326114] or LOC100502161 [GRMZM2G122280] or LOC103655881 [GRMZM2G326114] or LOC100383581 [GRMZM2G025536] or LOC103655881 [GRMZM2G326114] or LOC100501142 [GRMZM2G050234] or LOC103655881 [GRMZM2G326114] or GRMZM2G475380 or LOC103655881 [GRMZM2G326114] or AC212219.3_FGP005 or LOC103655881 [GRMZM2G326114] or AC234528.1_FGP006 or LOC103655881 [GRMZM2G326114] or LOC103643735 [GRMZM2G341460] or LOC100502161 [GRMZM2G122280] or LOC100383581 [GRMZM2G025536] or LOC100502161 [GRMZM2G122280] or LOC100501142 [GRMZM2G050234] or LOC100502161 [GRMZM2G122280] or GRMZM2G475380 or LOC100502161 [GRMZM2G122280] or AC212219.3_FGP005 or LOC100502161 [GRMZM2G122280] or AC234528.1_FGP006 or LOC100502161 [GRMZM2G122280] or LOC103643735 [GRMZM2G341460] or LOC100383581 [GRMZM2G025536] or LOC100501142 [GRMZM2G050234] or LOC100383581 [GRMZM2G025536] or GRMZM2G475380 or LOC100383581 [GRMZM2G025536] or AC212219.3_FGP005 or LOC100383581 [GRMZM2G025536] or AC234528.1_FGP006 or LOC100383581 [GRMZM2G025536] or LOC103643735 [GRMZM2G341460] or LOC100501142 [GRMZM2G050234] or GRMZM2G475380 or LOC100501142 [GRMZM2G050234] or AC212219.3_FGP005 or LOC100501142 [GRMZM2G050234] or AC234528.1_FGP006 or LOC100501142 [GRMZM2G050234] or LOC103643735 [GRMZM2G341460] or GRMZM2G475380 or AC212219.3_FGP005 or GRMZM2G475380 or AC234528.1_FGP006 or GRMZM2G475380 or LOC103643735 [GRMZM2G341460] or AC212219.3_FGP005 or AC234528.1_FGP006 or AC212219.3_FGP005 or LOC103643735 [GRMZM2G341460] or AC234528.1_FGP006 or LOC103643735 [GRMZM2G341460]

11. dihydroflavonol,2-oxoglutarate oxygen oxidoreductase
   2-Ketoglutarate + Oxygen + Taxifolin => H2O + Suc + CO2 + Quercetin  ( Bundle sheath cytosol)
   Genes: LOC103627785 [GRMZM2G069298] or LOC100283644 [GRMZM5G807276] or LOC100384325 [GRMZM2G175797] or LOC100283644 [GRMZM5G807276] or LOC100192575 [GRMZM2G147882] or LOC100283644 [GRMZM5G807276] or GRMZM2G057891 or LOC100283644 [GRMZM5G807276] or a2 or LOC100283644 [GRMZM5G807276] or FLS2 or LOC100283644 [GRMZM5G807276] or FLS1 or LOC100283644 [GRMZM5G807276] or GRMZM2G087383 or LOC100384325 [GRMZM2G175797] or LOC100192575 [GRMZM2G147882] or LOC100384325 [GRMZM2G175797] or GRMZM2G057891 or LOC100384325 [GRMZM2G175797] or a2 or LOC100384325 [GRMZM2G175797] or FLS2 or LOC100384325 [GRMZM2G175797] or FLS1 or LOC100384325 [GRMZM2G175797] or GRMZM2G087383 or LOC100192575 [GRMZM2G147882] or GRMZM2G057891 or LOC100192575 [GRMZM2G147882] or a2 or LOC100192575 [GRMZM2G147882] or FLS2 or LOC100192575 [GRMZM2G147882] or FLS1 or LOC100192575 [GRMZM2G147882] or GRMZM2G087383 or GRMZM2G057891 or a2 or GRMZM2G057891 or FLS2 or GRMZM2G057891 or FLS1 or GRMZM2G057891 or GRMZM2G087383 or a2 or FLS2 or a2 or FLS1 or a2 or GRMZM2G087383 or FLS2 or FLS1 or FLS2 or GRMZM2G087383 or FLS1 or GRMZM2G087383

12. leucocyanidin NADP+ 4-oxidoreductase
   H+ + NADPH + Taxifolin => NADP + Leucocyanidin  ( Bundle sheath cytosol)
   Genes: LOC100272982 [GRMZM2G013726] or a4 or a1 or a4 or LOC100284504 [GRMZM2G152175] or a1 or LOC100284504 [GRMZM2G152175]

13. leucocyanidin,2-oxoglutarate oxygen oxidoreductase
   2-Ketoglutarate + Oxygen + H+ + Leucocyanidin => 2 H2O + Suc + CO2 + Cyanidin  ( Bundle sheath cytosol)
   Genes: LOC100127010 [GRMZM2G345717]

14. flavan-3-ol:NADP+ oxidoreductase
   H+ + 2 NADPH + Cyanidin => 2 NADP + (-)-Epicatechin  ( Bundle sheath cytosol)
   Genes: LOC100282500 [GRMZM2G097841]

15. leucocyanidin,2-oxoglutarate oxygen oxidoreductase
   2-Ketoglutarate + Oxygen + Leucocyanidin => H2O + Suc + CO2 + Taxifolin  ( Bundle sheath cytosol)
   Genes: LOC100127010 [GRMZM2G345717]

16. (2S)-flavan-4-ol NADP+ 4-oxidoreductase|cis-3,4-leucopelargonidin NADP+ 4-oxidoreductase
   NADP + Luteoforol <=> H+ + NADPH + Eriodictyol  ( Bundle sheath cytosol)
   Genes: a1

17. flavanone,NADPH oxygen oxidoreductase
   Oxygen + H+ + NADPH + Eriodictyol => H2O + NADP + Pentahydroxyflavanone  ( Bundle sheath cytosol)

18. flavanone,2-oxoglutarate oxygen oxidoreductase (3-hydroxylating)
   2-Ketoglutarate + Oxygen + Pentahydroxyflavanone => Suc + CO2 + Dihydromyricetin  ( Bundle sheath cytosol)
   Genes: LOC542712 [GRMZM2G062396]

19. leucodelphinidin NADP+ 4-oxidoreductase
   H+ + NADPH + Dihydromyricetin => NADP + Leucodelphinidin  ( Bundle sheath cytosol)
   Genes: LOC100272982 [GRMZM2G013726] or a4 or a1 or a4 or LOC100284504 [GRMZM2G152175] or a1 or LOC100284504 [GRMZM2G152175]

20. flavanone,2-oxoglutarate oxygen oxidoreductase (3-hydroxylating)
   2-Ketoglutarate + Oxygen + Naringenin => Suc + CO2 + Dihydrokaempferol  ( Bundle sheath cytosol)
   Genes: LOC542712 [GRMZM2G062396] or a2 or LOC100283148 [GRMZM2G002704] or a2 or LOC100280091 [GRMZM2G025870] or a2 or LOC100280519 [GRMZM2G175343] or a2 or LOC542712 [fht1] or a2 or LOC100284800 [GRMZM2G099467] or a2 or LOC100285776 [GRMZM2G162158] or LOC100283148 [GRMZM2G002704] or LOC100280091 [GRMZM2G025870] or LOC100283148 [GRMZM2G002704] or LOC100280519 [GRMZM2G175343] or LOC100283148 [GRMZM2G002704] or LOC542712 [fht1] or LOC100283148 [GRMZM2G002704] or LOC100284800 [GRMZM2G099467] or LOC100283148 [GRMZM2G002704] or LOC100285776 [GRMZM2G162158] or LOC100280091 [GRMZM2G025870] or LOC100280519 [GRMZM2G175343] or LOC100280091 [GRMZM2G025870] or LOC542712 [fht1] or LOC100280091 [GRMZM2G025870] or LOC100284800 [GRMZM2G099467] or LOC100280091 [GRMZM2G025870] or LOC100285776 [GRMZM2G162158] or LOC100280519 [GRMZM2G175343] or LOC542712 [fht1] or LOC100280519 [GRMZM2G175343] or LOC100284800 [GRMZM2G099467] or LOC100280519 [GRMZM2G175343] or LOC100285776 [GRMZM2G162158] or LOC542712 [fht1] or LOC100284800 [GRMZM2G099467] or LOC542712 [fht1] or LOC100285776 [GRMZM2G162158] or LOC100284800 [GRMZM2G099467] or LOC100285776 [GRMZM2G162158]

21. cis-3,4-leucopelargonidin NADP+ 4-oxidoreductase
   H+ + NADPH + Dihydrokaempferol => NADP + Cis-3,4-Leucopelargonidin  ( Bundle sheath cytosol)
   Genes: LOC100272982 [GRMZM2G013726] or a4 or a1 or a4 or LOC100284504 [GRMZM2G152175] or a1 or LOC100284504 [GRMZM2G152175]

22. leucocyanidin,2-oxoglutarate oxygen oxidoreductase
   2-Ketoglutarate + Oxygen + Cis-3,4-Leucopelargonidin => 2 H2O + Suc + CO2 + Pelargonidin  ( Bundle sheath cytosol)
   Genes: LOC100127010 [GRMZM2G345717]

23. leucocyanidin,2-oxoglutarate oxygen oxidoreductase
   2-Ketoglutarate + Oxygen + Cis-3,4-Leucopelargonidin => H2O + Suc + CO2 + Dihydrokaempferol  ( Bundle sheath cytosol)
   Genes: LOC100127010 [GRMZM2G345717]

24. flavonoid,NADPH oxygen oxidoreductase (3'-hydroxylating)|flavanone,NADPH oxygen oxidoreductase
   Oxygen + H+ + NADPH + Dihydrokaempferol => H2O + NADP + Taxifolin  ( Bundle sheath cytosol)
   Genes: FLS1

25. dihydroflavonol,2-oxoglutarate oxygen oxidoreductase
   2-Ketoglutarate + Oxygen + Dihydrokaempferol => H2O + Suc + CO2 + Kaempferol  ( Bundle sheath cytosol)
   Genes: LOC103627785 [GRMZM2G069298] or LOC100384325 [GRMZM2G175797] or a2 or LOC100384325 [GRMZM2G175797] or FLS2 or LOC100384325 [GRMZM2G175797] or FLS1 or LOC100384325 [GRMZM2G175797] or GRMZM2G087383 or a2 or FLS2 or a2 or FLS1 or a2 or GRMZM2G087383 or FLS2 or FLS1 or FLS2 or GRMZM2G087383 or FLS1 or GRMZM2G087383

26. flavonoid,NADPH:oxygen oxidoreductase (3'-hydroxylating)
   Oxygen + H+ + NADPH + Kaempferol => H2O + NADP + Quercetin  ( Bundle sheath cytosol)
   Genes: LOC100273383 [GRMZM2G025832]

27. flavanone,2-oxoglutarate oxygen oxidoreductase (dehydrating)
   2-Ketoglutarate + Oxygen + Naringenin => H2O + Suc + CO2 + Apigenin  ( Bundle sheath cytosol)

28. flavonoid,NADPH oxygen oxidoreductase (3'-hydroxylating)
   Oxygen + H+ + NADPH + Apigenin => H2O + NADP + 5734-Tetrahydroxyflavone  ( Bundle sheath cytosol)
   Genes: LOC100273383 [GRMZM2G025832] or LOC100279887 [GRMZM2G160763] or LOC100273519 [GRMZM2G154752] or LOC100279887 [GRMZM2G160763] or GRMZM2G425127 or LOC100279887 [GRMZM2G160763] or LOC100382116 [GRMZM5G851862] or LOC100279887 [GRMZM2G160763] or pr1 or LOC100279887 [GRMZM2G160763] or LOC103629918 [GRMZM2G313750] or LOC100279887 [GRMZM2G160763] or GRMZM2G049424 or LOC100279887 [GRMZM2G160763] or LOC100274430 [GRMZM2G104783] or LOC100279887 [GRMZM2G160763] or LOC103647610 [GRMZM2G034471] or LOC100279887 [GRMZM2G160763] or LOC100279840 [GRMZM2G093286] or LOC100279887 [GRMZM2G160763] or LOC103633567 [GRMZM2G321033] or LOC100279887 [GRMZM2G160763] or AC186603.6_FGP003 or LOC100279887 [GRMZM2G160763] or LOC100286852 [GRMZM2G092823] or LOC100279887 [GRMZM2G160763] or GRMZM2G055431 or LOC100273519 [GRMZM2G154752] or GRMZM2G425127 or LOC100273519 [GRMZM2G154752] or LOC100382116 [GRMZM5G851862] or LOC100273519 [GRMZM2G154752] or pr1 or LOC100273519 [GRMZM2G154752] or LOC103629918 [GRMZM2G313750] or LOC100273519 [GRMZM2G154752] or GRMZM2G049424 or LOC100273519 [GRMZM2G154752] or LOC100274430 [GRMZM2G104783] or LOC100273519 [GRMZM2G154752] or LOC103647610 [GRMZM2G034471] or LOC100273519 [GRMZM2G154752] or LOC100279840 [GRMZM2G093286] or LOC100273519 [GRMZM2G154752] or LOC103633567 [GRMZM2G321033] or LOC100273519 [GRMZM2G154752] or AC186603.6_FGP003 or LOC100273519 [GRMZM2G154752] or LOC100286852 [GRMZM2G092823] or LOC100273519 [GRMZM2G154752] or GRMZM2G055431 or GRMZM2G425127 or LOC100382116 [GRMZM5G851862] or GRMZM2G425127 or pr1 or GRMZM2G425127 or LOC103629918 [GRMZM2G313750] or GRMZM2G425127 or GRMZM2G049424 or GRMZM2G425127 or LOC100274430 [GRMZM2G104783] or GRMZM2G425127 or LOC103647610 [GRMZM2G034471] or GRMZM2G425127 or LOC100279840 [GRMZM2G093286] or GRMZM2G425127 or LOC103633567 [GRMZM2G321033] or GRMZM2G425127 or AC186603.6_FGP003 or GRMZM2G425127 or LOC100286852 [GRMZM2G092823] or GRMZM2G425127 or GRMZM2G055431 or LOC100382116 [GRMZM5G851862] or pr1 or LOC100382116 [GRMZM5G851862] or LOC103629918 [GRMZM2G313750] or LOC100382116 [GRMZM5G851862] or GRMZM2G049424 or LOC100382116 [GRMZM5G851862] or LOC100274430 [GRMZM2G104783] or LOC100382116 [GRMZM5G851862] or LOC103647610 [GRMZM2G034471] or LOC100382116 [GRMZM5G851862] or LOC100279840 [GRMZM2G093286] or LOC100382116 [GRMZM5G851862] or LOC103633567 [GRMZM2G321033] or LOC100382116 [GRMZM5G851862] or AC186603.6_FGP003 or LOC100382116 [GRMZM5G851862] or LOC100286852 [GRMZM2G092823] or LOC100382116 [GRMZM5G851862] or GRMZM2G055431 or pr1 or LOC103629918 [GRMZM2G313750] or pr1 or GRMZM2G049424 or pr1 or LOC100274430 [GRMZM2G104783] or pr1 or LOC103647610 [GRMZM2G034471] or pr1 or LOC100279840 [GRMZM2G093286] or pr1 or LOC103633567 [GRMZM2G321033] or pr1 or AC186603.6_FGP003 or pr1 or LOC100286852 [GRMZM2G092823] or pr1 or GRMZM2G055431 or LOC103629918 [GRMZM2G313750] or GRMZM2G049424 or LOC103629918 [GRMZM2G313750] or LOC100274430 [GRMZM2G104783] or LOC103629918 [GRMZM2G313750] or LOC103647610 [GRMZM2G034471] or LOC103629918 [GRMZM2G313750] or LOC100279840 [GRMZM2G093286] or LOC103629918 [GRMZM2G313750] or LOC103633567 [GRMZM2G321033] or LOC103629918 [GRMZM2G313750] or AC186603.6_FGP003 or LOC103629918 [GRMZM2G313750] or LOC100286852 [GRMZM2G092823] or LOC103629918 [GRMZM2G313750] or GRMZM2G055431 or GRMZM2G049424 or LOC100274430 [GRMZM2G104783] or GRMZM2G049424 or LOC103647610 [GRMZM2G034471] or GRMZM2G049424 or LOC100279840 [GRMZM2G093286] or GRMZM2G049424 or LOC103633567 [GRMZM2G321033] or GRMZM2G049424 or AC186603.6_FGP003 or GRMZM2G049424 or LOC100286852 [GRMZM2G092823] or GRMZM2G049424 or GRMZM2G055431 or LOC100274430 [GRMZM2G104783] or LOC103647610 [GRMZM2G034471] or LOC100274430 [GRMZM2G104783] or LOC100279840 [GRMZM2G093286] or LOC100274430 [GRMZM2G104783] or LOC103633567 [GRMZM2G321033] or LOC100274430 [GRMZM2G104783] or AC186603.6_FGP003 or LOC100274430 [GRMZM2G104783] or LOC100286852 [GRMZM2G092823] or LOC100274430 [GRMZM2G104783] or GRMZM2G055431 or LOC103647610 [GRMZM2G034471] or LOC100279840 [GRMZM2G093286] or LOC103647610 [GRMZM2G034471] or LOC103633567 [GRMZM2G321033] or LOC103647610 [GRMZM2G034471] or AC186603.6_FGP003 or LOC103647610 [GRMZM2G034471] or LOC100286852 [GRMZM2G092823] or LOC103647610 [GRMZM2G034471] or GRMZM2G055431 or LOC100279840 [GRMZM2G093286] or LOC103633567 [GRMZM2G321033] or LOC100279840 [GRMZM2G093286] or AC186603.6_FGP003 or LOC100279840 [GRMZM2G093286] or LOC100286852 [GRMZM2G092823] or LOC100279840 [GRMZM2G093286] or GRMZM2G055431 or LOC103633567 [GRMZM2G321033] or AC186603.6_FGP003 or LOC103633567 [GRMZM2G321033] or LOC100286852 [GRMZM2G092823] or LOC103633567 [GRMZM2G321033] or GRMZM2G055431 or AC186603.6_FGP003 or LOC100286852 [GRMZM2G092823] or AC186603.6_FGP003 or GRMZM2G055431 or LOC100286852 [GRMZM2G092823] or GRMZM2G055431

29. dihydroflavonol,2-oxoglutarate oxygen oxidoreductase
   2-Ketoglutarate + Oxygen + Dihydrokaempferol => H2O + Suc + CO2 + Kaempferol  ( Mesophyll cytosol)
   Genes: LOC103627785 [GRMZM2G069298] or LOC100384325 [GRMZM2G175797] or a2 or LOC100384325 [GRMZM2G175797] or FLS2 or LOC100384325 [GRMZM2G175797] or FLS1 or LOC100384325 [GRMZM2G175797] or GRMZM2G087383 or a2 or FLS2 or a2 or FLS1 or a2 or GRMZM2G087383 or FLS2 or FLS1 or FLS2 or GRMZM2G087383 or FLS1 or GRMZM2G087383

30. leucocyanidin,2-oxoglutarate:oxygen oxidoreductase
   2-Ketoglutarate + Oxygen + H+ + Leucodelphinidin => 2 H2O + Suc + CO2 + Delphinidin  ( Mesophyll cytosol)
   Genes: LOC100127010 [GRMZM2G345717]

31. (2R,3S)-catechin NADP+ 4-oxidoreductase
   H+ + NADPH + Leucocyanidin <=> H2O + NADP + (+)-Catechin  ( Mesophyll cytosol)
   Genes: LOC100280098 [GRMZM2G097854] or LOC100282500 [GRMZM2G097841] or LOC100280098 [GRMZM2G097854] or LOC100191338 [GRMZM2G431504] or LOC100280098 [GRMZM2G097854] or LOC103652362 [GRMZM2G007053] or LOC100282500 [GRMZM2G097841] or LOC100191338 [GRMZM2G431504] or LOC100282500 [GRMZM2G097841] or LOC103652362 [GRMZM2G007053] or LOC100191338 [GRMZM2G431504] or LOC103652362 [GRMZM2G007053]

32. (2R,3S)-catechin:NADP+ 4-oxidoreductase
   H+ + NADPH + Leucodelphinidin <=> H2O + NADP + (+)-Gallocatechin  ( Mesophyll cytosol)
   Genes: LOC100280098 [GRMZM2G097854] or LOC100282500 [GRMZM2G097841] or LOC100280098 [GRMZM2G097854] or LOC100191338 [GRMZM2G431504] or LOC100280098 [GRMZM2G097854] or LOC103652362 [GRMZM2G007053] or LOC100282500 [GRMZM2G097841] or LOC100191338 [GRMZM2G431504] or LOC100282500 [GRMZM2G097841] or LOC103652362 [GRMZM2G007053] or LOC100191338 [GRMZM2G431504] or LOC103652362 [GRMZM2G007053]

33. dihydroflavonol,2-oxoglutarate oxygen oxidoreductase
   2-Ketoglutarate + Oxygen + Dihydromyricetin => H2O + Suc + CO2 + Myricetin  ( Mesophyll cytosol)
   Genes: LOC103627785 [GRMZM2G069298] or LOC100283644 [GRMZM5G807276] or LOC100192575 [GRMZM2G147882] or LOC100283644 [GRMZM5G807276] or GRMZM2G057891 or LOC100192575 [GRMZM2G147882] or GRMZM2G057891

34. flavan-3-ol NADP+ oxidoreductase
   2 NADP + (-)-Epiafzelechin => H+ + 2 NADPH + Pelargonidin  ( Bundle sheath cytosol)
   Genes: LOC100282500 [GRMZM2G097841]

35. flavan-3-ol:NADP+ oxidoreductase
   2 NADP + (-)-Epigallocatechin => H+ + 2 NADPH + Delphinidin  ( Bundle sheath cytosol)
   Genes: LOC100282500 [GRMZM2G097841]

36. flavanone lyase (decyclizing)
   Isoliquiritigenin <=> Liquiritigenin  ( Mesophyll plastid)
   Genes: LOC100276821 [GRMZM2G155329] or LOC100285485 [GRMZM2G311919] or LOC100276821 [chi1]

37. malonyl-CoA 4-coumaroyl-CoA malonyltransferase (cyclizing, reducing)
   H+ + NADPH + 3 Malonyl-CoA + P-Coumaroyl-CoA => H2O + 3 CO2 + 4 CoA + NADP + Isoliquiritigenin  ( Bundle sheath cytosol)
   Genes: LOC100283007 [GRMZM2G105644] or AC226235.2_FG001 or LOC100191179 [GRMZM2G481843] or LOC103650598 [GRMZM2G326116] or c2 or LOC100282779 [GRMZM2G114471] or LOC100282642 [whp1]

38. flavanone lyase (decyclizing)
   Isoliquiritigenin <=> Liquiritigenin  ( Bundle sheath cytosol)
   Genes: LOC100276821 [GRMZM2G155329] or LOC100285485 [GRMZM2G311919] or LOC100276821 [chi1]

39. flavanone,2-oxoglutarate oxygen oxidoreductase (3-hydroxylating)
   2-Ketoglutarate + Oxygen + Liquiritigenin => Suc + CO2 + Garbanzol  ( Bundle sheath cytosol)
   Genes: LOC542712 [GRMZM2G062396]

40. flavonoid,NADPH oxygen oxidoreductase (3'-hydroxylating)
   Oxygen + H+ + NADPH + Garbanzol => H2O + NADP + Fustin  ( Bundle sheath cytosol)
   Genes: LOC100273383 [GRMZM2G025832]

41. 5-deoxyleucocyanidin NADP+ 4-oxidoreductase
   H+ + NADPH + Fustin => NADP + Fisetinidol-4Beta-Ol  ( Bundle sheath cytosol)
   Genes: LOC100272982 [GRMZM2G013726]

42. flavonoid,NADPH oxygen oxidoreductase (3'-hydroxylating)
   Oxygen + H+ + NADPH + Liquiritigenin => H2O + NADP + Butin  ( Bundle sheath cytosol)
   Genes: LOC100273383 [GRMZM2G025832]

43. flavanone,2-oxoglutarate:oxygen oxidoreductase (3-hydroxylating)
   2-Ketoglutarate + Oxygen + Butin => Suc + CO2 + Fustin  ( Bundle sheath cytosol)
   Genes: LOC542712 [GRMZM2G062396]

44. malonyl-CoA 4-coumaroyl-CoA malonyltransferase (cyclizing, reducing)
   H+ + NADPH + 3 Malonyl-CoA + P-Coumaroyl-CoA => H2O + NADP + 3 CO2 + 4 CoA + Isoliquiritigenin  ( Bundle sheath plastid)
   Genes: LOC100283007 [GRMZM2G105644] or AC226235.2_FG001 or LOC100191179 [GRMZM2G481843] or LOC103650598 [GRMZM2G326116] or c2 or LOC100282779 [GRMZM2G114471] or LOC100282642 [whp1]

45. flavanone lyase (decyclizing)
   Isoliquiritigenin <=> Liquiritigenin  ( Bundle sheath plastid)
   Genes: LOC100276821 [GRMZM2G155329] or LOC100285485 [GRMZM2G311919] or LOC100276821 [chi1]

Subsystem: Flavonoid biosynthesis